Cardiolipin Biosynthesis CL(20:3(11Z,14Z,17Z)/14:0/14:0/18:1(9Z)) (SMP0671792)

Organism: Rattus norvegicus
Category: Metabolite Pathway / Metabolic
Propagated by homology from SMP0228990

Description
Cardiolipin (CL) is an important component of the inner mitochondrial membrane where it constitutes about 20% of the total lipid composition. It is essential for the optimal function of numerous enzymes that are involved in mitochondrial energy metabolism (Wikipedia). Cardiolipin biosynthesis occurs mainly in the mitochondria, but there also exists an alternative synthesis route for CDP-diacylglycerol that takes place in the endoplasmic reticulum. This second route may supplement this pathway. All membrane-localized enzymes are coloured dark green in the image. First, dihydroxyacetone phosphate (or glycerone phosphate) from glycolysis is used by the cytosolic enzyme glycerol-3-phosphate dehydrogenase [NAD(+)] to synthesize sn-glycerol 3-phosphate. Second, the mitochondrial outer membrane enzyme glycerol-3-phosphate acyltransferase esterifies an acyl-group to the sn-1 position of sn-glycerol 3-phosphate to form 1-acyl-sn-glycerol 3-phosphate (lysophosphatidic acid or LPA). Third, the enzyme 1-acyl-sn-glycerol-3-phosphate acyltransferase converts LPA into phosphatidic acid (PA or 1,2-diacyl-sn-glycerol 3-phosphate) by esterifying an acyl-group to the sn-2 position of the glycerol backbone. PA is then transferred to the inner mitochondrial membrane to continue cardiolipin synthesis. Fourth, magnesium-dependent phosphatidate cytidylyltransferase catalyzes the conversion of PA into CDP-diacylglycerol. Fifth, CDP-diacylglycerol--glycerol-3-phosphate 3-phosphatidyltransferase synthesizes phosphatidylglycerophosphate (PGP). Sixth, phosphatidylglycerophosphatase and protein-tyrosine phosphatase dephosphorylates PGP to form phosphatidylglycerol (PG). Last, cardiolipin synthase catalyzes the synthesis of cardiolipin by transferring a phosphatidyl group from a second CDP-diacylglycerol to PG. It requires a divalent metal cation cofactor.

References
PMID 15057822, PMID 22673903, PMID 15489334, PMID 15632090